Biosynthesis of secondary metabolites - Mycoplasmopsis bovigenitalium
KEGG pathway mbov01110
Organism: Mycoplasmopsis bovigenitalium (Prokaryotes > Bacteria > Mycoplasmatota > Mycoplasmopsis)
Projected from a reference pathway through KEGG orthologs, so not all of it need apply to this organism.
Class: Pathway map

Reactions
* Glycine <=> L-Serine. 5,10-Methylenetetrahydrofolate + Glycine + H2O <=> Tetrahydrofolate + L-Serine (R00945, EC 2.1.2.1). Catalysed by glycine hydroxymethyltransferase: MBVG596_0233.
* Glycine <=> Ammonia. Glycine + Tetrahydrofolate + NAD+ <=> 5,10-Methylenetetrahydrofolate + Ammonia + CO2 + NADH + H+ (R01221, EC 1.4.1.27). Catalysed by dihydrolipoyl dehydrogenase: MBVG596_0232, MBVG596_0674.
* 5-Amino-6-(5'-phospho-D-ribitylamino)uracil <=> 5-Amino-6-(1-D-ribitylamino)uracil. 5-Amino-6-(5'-phospho-D-ribitylamino)uracil + H2O <=> 5-Amino-6-(1-D-ribitylamino)uracil + Orthophosphate (R07280, EC 3.1.3.104). Catalysed by 5-amino-6-(5-phospho-D-ribitylamino)uracil phosphatase: MBVG596_0723.
* Riboflavin <=> FMN. ATP + Riboflavin <=> ADP + FMN (R00549, EC 2.7.1.26). Catalysed by riboflavin kinase / FMN adenylyltransferase: MBVG596_1044.
* FMN <=> FAD. ATP + FMN <=> Diphosphate + FAD (R00161, EC 2.7.7.2). Catalysed by riboflavin kinase / FMN adenylyltransferase: MBVG596_1044.
* Indoleglycerol phosphate <=> Indole. Indoleglycerol phosphate <=> Indole + D-Glyceraldehyde 3-phosphate (R02340, EC 4.2.1.20). Catalysed by tryptophan synthase beta chain: MBVG596_1009.
* L-Methionine <=> S-Adenosyl-L-methionine. Orthophosphate + Diphosphate + S-Adenosyl-L-methionine <=> ATP + L-Methionine + H2O (R00177, EC 2.5.1.6). Catalysed by S-adenosylmethionine synthetase: MBVG596_0927.
* Indoleglycerol phosphate <=> L-Tryptophan. L-Serine + Indoleglycerol phosphate <=> L-Tryptophan + D-Glyceraldehyde 3-phosphate + H2O (R02722, EC 4.2.1.20). Catalysed by tryptophan synthase beta chain: MBVG596_1009.
* Pyruvate <=> Phosphoenolpyruvate. ATP + Pyruvate <=> ADP + Phosphoenolpyruvate (R00200, EC 2.7.1.40). Catalysed by pyruvate kinase: MBVG596_0208.
* Pyruvate <=> Acetyl-CoA. Pyruvate + CoA + NAD+ <=> Acetyl-CoA + CO2 + NADH + H+ (R00209, EC 1.2.1.104). Catalysed by pyruvate dehydrogenase E1 component subunit alpha: MBVG596_0451; pyruvate dehydrogenase E1 component subunit beta: MBVG596_0453; dihydrolipoyl dehydrogenase: MBVG596_0232, MBVG596_0674; pyruvate dehydrogenase E2 component (dihydrolipoyllysine-residue acetyltransferase): MBVG596_0662.
* 2-Oxoglutarate <=> Succinyl-CoA. 2-Oxoglutarate + CoA + NAD+ <=> Succinyl-CoA + CO2 + NADH + H+ (R08549, EC 1.2.1.105). Catalysed by dihydrolipoyl dehydrogenase: MBVG596_0232, MBVG596_0674.
* 3-Phospho-D-glycerate <=> 3-Phospho-D-glyceroyl phosphate. ATP + 3-Phospho-D-glycerate <=> ADP + 3-Phospho-D-glyceroyl phosphate (R01512, EC 2.7.2.3). Catalysed by phosphoglycerate kinase: MBVG596_0158.
* 2-Phospho-D-glycerate <=> Phosphoenolpyruvate. 2-Phospho-D-glycerate <=> Phosphoenolpyruvate + H2O (R00658, EC 4.2.1.11). Catalysed by enolase 1/2/3: MBVG596_0920.
* Phosphatidate <=> CDP-diacylglycerol. CTP + Phosphatidate <=> Diphosphate + CDP-diacylglycerol (R01799, EC 2.7.7.41). Catalysed by phosphatidate cytidylyltransferase: MBVG596_0594.
* Phosphatidate <=> 1-Acyl-sn-glycerol 3-phosphate. Phosphatidate + CoA <=> 1-Acyl-sn-glycerol 3-phosphate + Acyl-CoA (R02241, EC 2.3.1.51). Catalysed by 1-acyl-sn-glycerol-3-phosphate acyltransferase: MBVG596_0797.
* sn-Glycerol 3-phosphate <=> Glycerone phosphate. sn-Glycerol 3-phosphate + NAD+ <=> Glycerone phosphate + NADH + H+ (R00842, EC 1.1.1.94). Catalysed by glycerol-3-phosphate dehydrogenase (NAD(P)+): MBVG596_1031.
* sn-Glycerol 3-phosphate <=> Glycerone phosphate. sn-Glycerol 3-phosphate + NADP+ <=> Glycerone phosphate + NADPH + H+ (R00844, EC 1.1.1.94). Catalysed by glycerol-3-phosphate dehydrogenase (NAD(P)+): MBVG596_1031.
* sn-Glycerol 3-phosphate <=> 1-Acyl-sn-glycerol 3-phosphate. Acyl phosphate + sn-Glycerol 3-phosphate <=> 1-Acyl-sn-glycerol 3-phosphate + Orthophosphate (R12241, EC 2.3.1.275). Catalysed by acyl phosphate:glycerol-3-phosphate acyltransferase: MBVG596_0324.
* D-Ribulose 5-phosphate <=> D-Xylulose 5-phosphate (R01529, EC 5.1.3.1). Catalysed by ribulose-phosphate 3-epimerase: MBVG596_0839.
* D-Fructose 1,6-bisphosphate <=> Glycerone phosphate + D-Glyceraldehyde 3-phosphate (R01068, EC 4.1.2.13). Catalysed by fructose-bisphosphate aldolase, class II: MBVG596_0592.
* D-Glyceraldehyde 3-phosphate <=> Glycerone phosphate (R01015, EC 5.3.1.1). Catalysed by triosephosphate isomerase (TIM): MBVG596_0160.
* D-Glyceraldehyde 3-phosphate <=> 3-Phospho-D-glyceroyl phosphate. D-Glyceraldehyde 3-phosphate + Orthophosphate + NAD+ <=> 3-Phospho-D-glyceroyl phosphate + NADH + H+ (R01061, EC 1.2.1.12). Catalysed by glyceraldehyde 3-phosphate dehydrogenase (phosphorylating): MBVG596_0904.
* D-Glyceraldehyde 3-phosphate + D-Fructose 6-phosphate <=> D-Erythrose 4-phosphate + D-Xylulose 5-phosphate. D-Fructose 6-phosphate + D-Glyceraldehyde 3-phosphate <=> D-Erythrose 4-phosphate + D-Xylulose 5-phosphate (R01067, EC 2.2.1.1). Catalysed by transketolase: MBVG596_0169.
* D-Glyceraldehyde 3-phosphate + Sedoheptulose 7-phosphate <=> D-Xylulose 5-phosphate + D-Ribose 5-phosphate. Sedoheptulose 7-phosphate + D-Glyceraldehyde 3-phosphate <=> D-Ribose 5-phosphate + D-Xylulose 5-phosphate (R01641, EC 2.2.1.1). Catalysed by transketolase: MBVG596_0169.
* D-Ribose 5-phosphate <=> 5-Phospho-alpha-D-ribose 1-diphosphate. ATP + D-Ribose 5-phosphate <=> AMP + 5-Phospho-alpha-D-ribose 1-diphosphate (R01049, EC 2.7.6.1). Catalysed by ribose-phosphate pyrophosphokinase: MBVG596_0581.
* D-Ribose 5-phosphate <=> D-Ribulose 5-phosphate (R01056, EC 5.3.1.6). Catalysed by ribose 5-phosphate isomerase B: MBVG596_0810.
* 2-Oxoadipate <=> Glutaryl-CoA. 2-Oxoadipate + CoA + NAD+ <=> Glutaryl-CoA + CO2 + NADH + H+ (R01933, EC 1.2.1.-). Catalysed by dihydrolipoyl dehydrogenase: MBVG596_0232, MBVG596_0674.
* Indole <=> L-Tryptophan. L-Serine + Indole <=> L-Tryptophan + H2O (R00674, EC 4.2.1.20). Catalysed by tryptophan synthase beta chain: MBVG596_1009.
* D-Glucose 1-phosphate <=> alpha-D-Glucose 6-phosphate (R00959, EC 5.4.2.2). Catalysed by phosphoglucomutase: MBVG596_0220.
* alpha-D-Glucose 6-phosphate <=> beta-D-Glucose 6-phosphate (R02739, EC 5.3.1.9). Catalysed by glucose-6-phosphate isomerase: MBVG596_0336, MBVG596_0337.
* alpha-D-Glucose 6-phosphate <=> beta-D-Fructose 6-phosphate (R02740, EC 5.3.1.9). Catalysed by glucose-6-phosphate isomerase: MBVG596_0336, MBVG596_0337.
* alpha-D-Glucose 6-phosphate <=> D-Fructose 6-phosphate (R13199, EC 5.3.1.9). Catalysed by glucose-6-phosphate isomerase: MBVG596_0336, MBVG596_0337.
* D-Glucose 1-phosphate <=> D-Glucose 6-phosphate (R08639, EC 5.4.2.2). Catalysed by phosphoglucomutase: MBVG596_0220.
* D-Glucose 6-phosphate <=> D-Fructose 6-phosphate (R00771, EC 5.3.1.9). Catalysed by glucose-6-phosphate isomerase: MBVG596_0336, MBVG596_0337.
* Aminofructose 6-phosphate <=> Iminoerythrose 4-phosphate. Aminofructose 6-phosphate + D-Ribose 5-phosphate <=> Iminoerythrose 4-phosphate + Sedoheptulose 7-phosphate (R06590, EC 2.2.1.1). Catalysed by transketolase: MBVG596_0169.
* AMP <=> ADP. ATP + AMP <=> 2 ADP (R00127, EC 2.7.4.3). Catalysed by adenylate kinase: MBVG596_0174.
* Xanthosine 5'-phosphate <=> Xanthine. Xanthosine 5'-phosphate + Diphosphate <=> Xanthine + 5-Phospho-alpha-D-ribose 1-diphosphate (R02142, EC 2.4.2.8). Catalysed by hypoxanthine phosphoribosyltransferase: MBVG596_0308.
* Xanthosine <=> Xanthine. Xanthosine + Orthophosphate <=> Xanthine + alpha-D-Ribose 1-phosphate (R02297, EC 2.4.2.1). Catalysed by purine-nucleoside phosphorylase: MBVG596_0227.
* (S)-Lactate <=> Pyruvate. (S)-Lactate + NAD+ <=> Pyruvate + NADH + H+ (R00703, EC 1.1.1.27). Catalysed by L-lactate dehydrogenase: MBVG596_0896.
* Ethanol <=> Acetaldehyde. Ethanol + NAD+ <=> Acetaldehyde + NADH + H+ (R00754, EC 1.1.1.1). Catalysed by alcohol dehydrogenase, propanol-preferring: MBVG596_0894.
* Apo-[acyl-carrier protein] <=> Acyl-carrier protein. CoA + Apo-[acyl-carrier protein] <=> Adenosine 3',5'-bisphosphate + Acyl-carrier protein (R01625, EC 2.7.8.7). Catalysed by holo-[acyl-carrier protein] synthase: MBVG596_0799.
* UDP-glucose <=> D-Glucose 1-phosphate. UTP + D-Glucose 1-phosphate <=> Diphosphate + UDP-glucose (R00289, EC 2.7.7.9). Catalysed by UTP--glucose-1-phosphate uridylyltransferase: MBVG596_0542.
* Enzyme N6-(dihydrolipoyl)lysine + NAD+ <=> Enzyme N6-(lipoyl)lysine + NADH + H+ (R07618, EC 1.8.1.4). Catalysed by dihydrolipoyl dehydrogenase: MBVG596_0232, MBVG596_0674.

Other genes on the map
* MBVG596_0972: phosphate acyltransferase [K03621; EC 2.3.1.274]
